Valine, leucine and isoleucine degradation in an organism or community that the file does not name
Subsystem of Model Exported from COBRA Toolbox (jensenlab/BacterAI), a genome-scale metabolic model of an organism or community that the file does not name. It holds 3 reactions and 1 gene.
The model file names no subsystems; reactions are grouped by the subsystem or pathway that their identifiers have in BiGG, VMH, KEGG or MetaCyc, so a group may be only a fragment of its pathway.

1. L-Leucine:2-oxoglutarate aminotransferase, EC 2.6.1.42
   L-Glutamate + 4-Methyl-2-oxopentanoate ⇌ 2-Oxoglutarate + L-Leucine  (cytosol)
   Genes: SGO_1238

2. L-Valine:2-oxoglutarate aminotransferase, EC 2.6.1.42
   L-Glutamate + 3-Methyl-2-oxobutanoate ⇌ 2-Oxoglutarate + L-Valine  (cytosol)
   Genes: SGO_1238

3. L-Isoleucine:2-oxoglutarate aminotransferase, EC 2.6.1.42
   L-Glutamate + (S)-3-Methyl-2-oxopentanoate ⇌ 2-Oxoglutarate + L-Isoleucine  (cytosol)
   Genes: SGO_1238